Transport, extracellular in an organism or community that the file does not name
Subsystem of PS (uditakankananonononono/mega27-02-virtual-cell), a genome-scale metabolic model of an organism or community that the file does not name. It holds 25 reactions and 12 genes.
The model file names no subsystems; reactions are grouped by the subsystem or pathway that their identifiers have in BiGG, VMH, KEGG or MetaCyc, so a group may be only a fragment of its pathway.

1. Acetaldehyde reversible transport
   Acetaldehyde [extracellular space] <-> Acetaldehyde [cytosol]
   Genes: none (spontaneous)
   MetaNetX MNXR95212

2. N-acetyl-D-mannosamine transport via PTS
   N-Acetyl-D-mannosamine [extracellular space] + Phosphoenolpyruvate [cytosol] -> N-Acetyl-D-mannosamine 6-phosphate [cytosol] + Pyruvate [cytosol]
   Genes: Dsui_0742 and Dsui_0743
   MetaNetX MNXR95275

3. N-acetylneuraminate proton symport
   N-Acetylneuraminate [extracellular space] + H+ [extracellular space] -> N-Acetylneuraminate [cytosol] + H+ [cytosol]
   Rhea 28987, 28988; MetaNetX MNXR95291

4. Deoxyribose transport via ABC system
   ATP [cytosol] + Deoxyribose [extracellular space] + H2O [cytosol] -> ADP [cytosol] + Deoxyribose [cytosol] + H+ [cytosol] + Phosphate [cytosol]
   Genes: Dsui_2364
   MetaNetX MNXR97782

5. D lactate transport via proton symport
   H+ [extracellular space] + D-Lactate [extracellular space] -> H+ [cytosol] + D-Lactate [cytosol]
   Genes: Dsui_1896
   MetaNetX MNXR97838

6. Iron  II  transport
   Fe2+ [extracellular space] -> Fe2+ [cytosol]
   Genes: Dsui_0965
   Rhea 28486, 28487; MetaNetX MNXR99505

7. Fructose transport via PEP:Pyr PTS (f6p generating)
   D-Fructose [extracellular space] + Phosphoenolpyruvate [cytosol] -> D-Fructose 6-phosphate [cytosol] + Pyruvate [cytosol]
   Genes: Dsui_0744
   MetaNetX MNXR99662

8. Fumarate transport via proton symport (2 H)
   Fumarate [extracellular space] + 2 H+ [extracellular space] -> Fumarate [cytosol] + 2 H+ [cytosol]
   Genes: Dsui_3158
   Rhea 29331, 29332; MetaNetX MNXR99711

9. Guanine transport
   Guanine [extracellular space] <-> Guanine [cytosol]
   Genes: Dsui_3003
   MetaNetX MNXR100465

10. H2O transport via diffusion
   H2O [extracellular space] <-> H2O [cytosol]
   Genes: none (spontaneous)
   Rhea 29667, 29668; MetaNetX MNXR98641

11. L lactate reversible transport via proton symport
   H+ [extracellular space] + L-Lactate [extracellular space] -> H+ [cytosol] + L-Lactate [cytosol]
   Genes: Dsui_1896
   Rhea 29415, 29416; MetaNetX MNXR101277

12. Malate transport via proton symport (2 H)
   2 H+ [extracellular space] + L-Malate [extracellular space] -> 2 H+ [cytosol] + L-Malate [cytosol]
   Genes: Dsui_3158
   Rhea 29339, 29340; MetaNetX MNXR101370

13. L methionine reversible transport via proton symport
   H+ [extracellular space] + L-Methionine [extracellular space] -> H+ [cytosol] + L-Methionine [cytosol]
   MetaNetX MNXR101490

14. Ammonia reversible transport
   Ammonium [extracellular space] <-> Ammonium [cytosol]
   Genes: Dsui_0114 or Dsui_1062
   Rhea 28747, 28748; MetaNetX MNXR101950

15. Nmntp
   H+ [extracellular space] + NMN [extracellular space] -> H+ [cytosol] + NMN [cytosol]
   MetaNetX MNXR101973

16. Phosphate reversible transport via symport
   H+ [extracellular space] + Phosphate [extracellular space] -> H+ [cytosol] + Phosphate [cytosol]
   Genes: Dsui_1845 or Dsui_3023
   Rhea 29939, 29940; MetaNetX MNXR102872

17. Thymine reversible transport via facilated diffusion
   Thymine [extracellular space] <-> Thymine [cytosol]
   Genes: Dsui_3003
   MetaNetX MNXR104853

18. Uracil transport via facilated diffusion
   Uracil [extracellular space] <-> Uracil [cytosol]
   Genes: Dsui_3003
   Rhea 27318, 27319; MetaNetX MNXR105147

Boundary reactions, extracellular space, both ways: L-Glutamine; L-Lysine; Nicotinate; Protoheme; L-Tyrosine; Urea; D-Xylose.